A KEGG organism pathway
Organism: Variovorax sp. PAMC28562 (Prokaryotes > Bacteria > Betaproteobacteria > Variovorax)
Projected from a reference pathway through KEGG orthologs, so not all of it need apply to this organism.

Reaction sequence 1
1) L-Glutamate => N-Acetyl-L-glutamate. Acetyl-CoA + L-Glutamate <=> CoA + N-Acetyl-L-glutamate (R00259, EC 2.3.1.1). Catalysed by glutamate N-acetyltransferase / amino-acid N-acetyltransferase: argJ (H7F36_10250); amino-acid N-acetyltransferase: argA (H7F36_18135).
2) N-Acetyl-L-glutamate => N-Acetyl-L-glutamate 5-phosphate. ATP + N-Acetyl-L-glutamate <=> ADP + N-Acetyl-L-glutamate 5-phosphate (R02649, EC 2.7.2.8). Catalysed by acetylglutamate kinase: argB (H7F36_08505).
3) N-Acetyl-L-glutamate 5-phosphate => N-Acetyl-L-glutamate 5-semialdehyde. N-Acetyl-L-glutamate 5-semialdehyde + Orthophosphate + NADP+ <=> N-Acetyl-L-glutamate 5-phosphate + NADPH + H+ (R03443, EC 1.2.1.38). Catalysed by N-acetyl-gamma-glutamyl-phosphate reductase: argC (H7F36_05020).
4) N-Acetyl-L-glutamate 5-semialdehyde => N-Acetylornithine. N-Acetylornithine + 2-Oxoglutarate <=> N-Acetyl-L-glutamate 5-semialdehyde + L-Glutamate (R02283, EC 2.6.1.11). Catalysed by acetylornithine/N-succinyldiaminopimelate aminotransferase: H7F36_21490.
5) N-Acetylornithine => L-Ornithine. N-Acetylornithine + H2O <=> Acetate + L-Ornithine (R00669, EC 3.5.1.16). Catalysed by acetylornithine deacetylase: argE (H7F36_02090), argE (H7F36_08300), H7F36_17480. Alternatively: N-Acetylornithine + L-Glutamate <=> L-Ornithine + N-Acetyl-L-glutamate (R02282, EC 2.3.1.35). Catalysed by glutamate N-acetyltransferase / amino-acid N-acetyltransferase: argJ.

Reaction sequence 2
1) Carbamoyl phosphate + L-Ornithine => L-Citrulline. Carbamoyl phosphate + L-Ornithine <=> Orthophosphate + L-Citrulline (R01398, EC 2.1.3.3). Catalysed by ornithine carbamoyltransferase: argF (H7F36_21495).
2) L-Citrulline + L-Aspartate => N-(L-Arginino)succinate. ATP + L-Citrulline + L-Aspartate <=> AMP + Diphosphate + N-(L-Arginino)succinate (R01954, EC 6.3.4.5). Catalysed by argininosuccinate synthase: argG (H7F36_09565).
3) N-(L-Arginino)succinate => L-Arginine + Fumarate. N-(L-Arginino)succinate <=> Fumarate + L-Arginine (R01086, EC 4.3.2.1). Catalysed by argininosuccinate lyase: argH (H7F36_00030).

Further reactions
- N-Acetyl-L-citrulline => L-Citrulline. N-Acetyl-L-citrulline + H2O <=> Acetate + L-Citrulline (R09107, EC 3.5.1.16). Catalysed by acetylornithine deacetylase: argE, H7F36_17480.
- L-Glutamine => Carbamoyl phosphate. 2 ATP + L-Glutamine + HCO3- + H2O <=> 2 ADP + Orthophosphate + L-Glutamate + Carbamoyl phosphate (R00575, EC 6.3.5.5). Catalysed by carbamoyl-phosphate synthase large subunit: carB (H7F36_18695); carbamoyl-phosphate synthase small subunit: carA (H7F36_18700).
- L-Arginine => L-Ornithine + Urea. L-Arginine + H2O <=> L-Ornithine + Urea (R00551, EC 3.5.3.1). Catalysed by arginase: rocF (H7F36_07365).
- L-Glutamate <=> Ammonia. L-Glutamate + NAD+ + H2O <=> 2-Oxoglutarate + Ammonia + NADH + H+ (R00243, EC 1.4.1.3). Catalysed by glutamate dehydrogenase (NAD(P)+): H7F36_07350.
- L-Glutamate <=> Ammonia. L-Glutamate + NADP+ + H2O <=> 2-Oxoglutarate + Ammonia + NADPH + H+ (R00248, EC 1.4.1.3). Catalysed by glutamate dehydrogenase (NAD(P)+): H7F36_07350.
- L-Glutamine => Ammonia. L-Glutamine + H2O <=> L-Glutamate + Ammonia (R00256, EC 3.5.1.2, 3.5.1.38, 6.3.5.5). Catalysed by glutaminase: H7F36_06100; carbamoyl-phosphate synthase large subunit: carB; carbamoyl-phosphate synthase small subunit: carA; glutamin-(asparagin-)ase: H7F36_02390.
- Urea-1-carboxylate => CO2. Urea-1-carboxylate + H2O <=> 2 CO2 + 2 Ammonia (R00005, EC 3.5.1.54). Catalysed by allophanate hydrolase: atzF (H7F36_06560).
- Urea => Ammonia + HCO3-. Urea + 2 H2O <=> HCO3- + 2 Ammonia (R13420, EC 3.5.1.5). Catalysed by urease subunit alpha: ureC (H7F36_00705); urease subunit beta: H7F36_00700; urease subunit gamma: H7F36_00690.
- 2-Oxoglutarate => L-Glutamate. L-Alanine + 2-Oxoglutarate <=> Pyruvate + L-Glutamate (R00258, EC 2.6.1.2). Catalysed by alanine-synthesizing transaminase: H7F36_20970.

This pathway is Arginine biosynthesis - Variovorax sp. PAMC28562.
KEGG pathway vax00220
Class: Metabolism > Amino acid metabolism

Modules complete in this genome
- Ornithine biosynthesis, glutamate => ornithine (M00028)
- Arginine biosynthesis, ornithine => arginine (M00844)
